matlab_r5 (LabFisUFV/lista-GEM): Reactions with no subsystem (part 9 of 10)
Organism: Rhodotorula toruloides
1602 reactions and 307 genes.

- inositol-P-ceramide B (C24) [Golgi] ⇌ inositol-P-ceramide B (C24) [endoplasmic reticulum]. IPC transport, no gene assigned. Modeling reaction required for intercellular transport, gene unknown
- inositol-P-ceramide B' (C24) [Golgi] ⇌ inositol-P-ceramide B' (C24) [endoplasmic reticulum]. IPC transport, no gene assigned. Modeling reaction required for intercellular transport, gene unknown
- inositol-P-ceramide C (C24) [Golgi] ⇌ inositol-P-ceramide C (C24) [endoplasmic reticulum]. IPC transport, no gene assigned. Modeling reaction required for intercellular transport, gene unknown
- inositol-P-ceramide D (C24) [Golgi] ⇌ inositol-P-ceramide D (C24) [endoplasmic reticulum]. IPC transport, no gene assigned. Modeling reaction required for intercellular transport, gene unknown
- inositol-P-ceramide B (C26) [Golgi] ⇌ inositol-P-ceramide B (C26) [endoplasmic reticulum]. IPC transport, no gene assigned. Modeling reaction required for intercellular transport, gene unknown
- inositol-P-ceramide B' (C26) [Golgi] ⇌ inositol-P-ceramide B' (C26) [endoplasmic reticulum]. IPC transport, no gene assigned. Modeling reaction required for intercellular transport, gene unknown
- inositol-P-ceramide C (C26) [Golgi] ⇌ inositol-P-ceramide C (C26) [endoplasmic reticulum]. IPC transport, no gene assigned. Modeling reaction required for intercellular transport, gene unknown
- inositol-P-ceramide D (C26) [Golgi] ⇌ inositol-P-ceramide D (C26) [endoplasmic reticulum]. IPC transport, no gene assigned. Modeling reaction required for intercellular transport, gene unknown
- L-arabinitol [extracellular] ⇌ L-arabinitol [cytoplasm]. L-arabinitol transport, no gene assigned. Modeling reaction required for intercellular transport, gene unknown
- L-arabinose [extracellular] ⇌ L-arabinose [cytoplasm]. L-arabinoase transport, no gene assigned. Modeling reaction required for intercellular transport, gene unknown
- (R)-carnitine [mitochondrion] → (R)-carnitine [cytoplasm]. L-carnitine transport, no gene assigned. Modeling reaction required for intercellular transport, gene unknown
- erythro-4-hydroxy-L-glutamic acid [cytoplasm] ⇌ erythro-4-hydroxy-L-glutamic acid [mitochondrion]. L-erythro-4-hydroxyglutamate transport, no gene assigned. Modeling reaction required for intercellular transport, gene unknown
- erythro-4-hydroxy-L-glutamic acid [cytoplasm] ⇌ erythro-4-hydroxy-L-glutamic acid [peroxisome]. L-erythro-4-hydroxyglutamate transport, no gene assigned. Modeling reaction required for intercellular transport, gene unknown
- L-glutamic 5-semialdehyde ⇌ 1-pyrroline-5-carboxylate + H+ + H2O in the cytoplasm. L-glutamate 5-semialdehyde dehydratase, no gene assigned. Identified by MENECO to produce biomass components
- L-homoserine [extracellular] ⇌ L-homoserine [cytoplasm]. L-homoserine transport, no gene assigned. Modeling reaction required for intercellular transport, gene unknown
- L-isoleucine [mitochondrion] → L-isoleucine [cytoplasm]. L-isoleucine transport, no gene assigned. Modeling reaction required for intercellular transport, gene unknown
- L-glucitol [extracellular] ⇌ L-glucitol [cytoplasm]. L-sorbitol transport, no gene assigned. Modeling reaction required for intercellular transport, gene unknown
- L-sorbose [extracellular] ⇌ L-sorbose [cytoplasm]. L-sorbose transport, no gene assigned. Modeling reaction required for intercellular transport, gene unknown
- NAD + L-iditol ⇌ H+ + L-sorbose + NADH in the cytoplasm. D-Iditol:NAD+ 2-oxidoreductase (EC 1.1.1.14), encoded by RHTO_01970. Included by getModelFromHomology
- inositol phosphomannosylinositol phosphoceramide A (C24) [Golgi] ⇌ inositol phosphomannosylinositol phosphoceramide A (C24) [endoplasmic reticulum]. M(IP)2C transport, no gene assigned. Modeling reaction required for intercellular transport, gene unknown
- inositol phosphomannosylinositol phosphoceramide B (C24) [Golgi] ⇌ inositol phosphomannosylinositol phosphoceramide B (C24) [endoplasmic reticulum]. M(IP)2C transport, no gene assigned. Modeling reaction required for intercellular transport, gene unknown
- inositol phosphomannosylinositol phosphoceramide B' (C24) [Golgi] ⇌ inositol phosphomannosylinositol phosphoceramide B' (C24) [endoplasmic reticulum]. M(IP)2C transport, no gene assigned. Modeling reaction required for intercellular transport, gene unknown
- inositol phosphomannosylinositol phosphoceramide C (C24) [Golgi] ⇌ inositol phosphomannosylinositol phosphoceramide C (C24) [endoplasmic reticulum]. M(IP)2C transport, no gene assigned. Modeling reaction required for intercellular transport, gene unknown
- inositol phosphomannosylinositol phosphoceramide D (C24) [Golgi] ⇌ inositol phosphomannosylinositol phosphoceramide D (C24) [endoplasmic reticulum]. M(IP)2C transport, no gene assigned. Modeling reaction required for intercellular transport, gene unknown
- inositol phosphomannosylinositol phosphoceramide A (C26) [Golgi] ⇌ inositol phosphomannosylinositol phosphoceramide A (C26) [endoplasmic reticulum]. M(IP)2C transport, no gene assigned. Modeling reaction required for intercellular transport, gene unknown
- inositol phosphomannosylinositol phosphoceramide B (C26) [Golgi] ⇌ inositol phosphomannosylinositol phosphoceramide B (C26) [endoplasmic reticulum]. M(IP)2C transport, no gene assigned. Modeling reaction required for intercellular transport, gene unknown
- inositol phosphomannosylinositol phosphoceramide B' (C26) [Golgi] ⇌ inositol phosphomannosylinositol phosphoceramide B' (C26) [endoplasmic reticulum]. M(IP)2C transport, no gene assigned. Modeling reaction required for intercellular transport, gene unknown
- inositol phosphomannosylinositol phosphoceramide C (C26) [Golgi] ⇌ inositol phosphomannosylinositol phosphoceramide C (C26) [endoplasmic reticulum]. M(IP)2C transport, no gene assigned. Modeling reaction required for intercellular transport, gene unknown
- inositol phosphomannosylinositol phosphoceramide D (C26) [Golgi] ⇌ inositol phosphomannosylinositol phosphoceramide D (C26) [endoplasmic reticulum]. M(IP)2C transport, no gene assigned. Modeling reaction required for intercellular transport, gene unknown
- mannan [cytoplasm] ⇌ mannan [endoplasmic reticulum]. mannan transport, no gene assigned. Modeling reaction required for intercellular transport, gene unknown
- mannosylinositol phosphorylceramide A (C24) [Golgi] ⇌ mannosylinositol phosphorylceramide A (C24) [endoplasmic reticulum]. MIPC transport, no gene assigned. Modeling reaction required for intercellular transport, gene unknown
- mannosylinositol phosphorylceramide B (C24) [Golgi] ⇌ mannosylinositol phosphorylceramide B (C24) [endoplasmic reticulum]. MIPC transport, no gene assigned. Modeling reaction required for intercellular transport, gene unknown
- mannosylinositol phosphorylceramide B' (C24) [Golgi] ⇌ mannosylinositol phosphorylceramide B' (C24) [endoplasmic reticulum]. MIPC transport, no gene assigned. Modeling reaction required for intercellular transport, gene unknown
- mannosylinositol phosphorylceramide C (C24) [Golgi] ⇌ mannosylinositol phosphorylceramide C (C24) [endoplasmic reticulum]. MIPC transport, no gene assigned. Modeling reaction required for intercellular transport, gene unknown
- mannosylinositol phosphorylceramide D (C24) [Golgi] ⇌ mannosylinositol phosphorylceramide D (C24) [endoplasmic reticulum]. MIPC transport, no gene assigned. Modeling reaction required for intercellular transport, gene unknown
- mannosylinositol phosphorylceramide A (C26) [Golgi] ⇌ mannosylinositol phosphorylceramide A (C26) [endoplasmic reticulum]. MIPC transport, no gene assigned. Modeling reaction required for intercellular transport, gene unknown
- mannosylinositol phosphorylceramide B (C26) [Golgi] ⇌ mannosylinositol phosphorylceramide B (C26) [endoplasmic reticulum]. MIPC transport, no gene assigned. Modeling reaction required for intercellular transport, gene unknown
- mannosylinositol phosphorylceramide B' (C26) [Golgi] ⇌ mannosylinositol phosphorylceramide B' (C26) [endoplasmic reticulum]. MIPC transport, no gene assigned. Modeling reaction required for intercellular transport, gene unknown
- mannosylinositol phosphorylceramide C (C26) [Golgi] ⇌ mannosylinositol phosphorylceramide C (C26) [endoplasmic reticulum]. MIPC transport, no gene assigned. Modeling reaction required for intercellular transport, gene unknown
- mannosylinositol phosphorylceramide D (C26) [Golgi] ⇌ mannosylinositol phosphorylceramide D (C26) [endoplasmic reticulum]. MIPC transport, no gene assigned. Modeling reaction required for intercellular transport, gene unknown
- NADPH [cytoplasm] ⇌ NADPH [endoplasmic reticulum]. NADPH transport, no gene assigned. Modeling reaction required for intercellular transport, gene unknown
- ammonium [cytoplasm] ⇌ ammonium [mitochondrion]. NH3 transport, no gene assigned. Modeling reaction required for intercellular transport, gene unknown
- NMN [extracellular] → NMN [cytoplasm]. NMN transport, no gene assigned. Modeling reaction required for intercellular transport, gene unknown
- NMN [cytoplasm] ⇌ NMN [nucleus]. NMN transport, no gene assigned. Modeling reaction required for intercellular transport, gene unknown
- NMN [cytoplasm] ⇌ NMN [peroxisome]. NMN transport, no gene assigned. Modeling reaction required for intercellular transport, gene unknown
- oxygen [cytoplasm] ⇌ oxygen [endoplasmic reticulum]. O2 transport, no gene assigned. Modeling reaction required for intercellular transport, gene unknown
- oxygen [cytoplasm] ⇌ oxygen [mitochondrion]. O2 transport, no gene assigned. Modeling reaction required for intercellular transport, gene unknown
- oxygen [extracellular] ⇌ oxygen [cytoplasm]. O2 transport, no gene assigned. Modeling reaction required for intercellular transport, gene unknown
- oxygen [cytoplasm] ⇌ oxygen [peroxisome]. O2 transport, no gene assigned. Modeling reaction required for intercellular transport, gene unknown
- glutathione disulfide [extracellular] → glutathione disulfide [cytoplasm]. oxidized glutathione uniport, no gene assigned. Modeling reaction required for intercellular transport, gene unknown
- palmitoyl-CoA [cytoplasm] ⇌ palmitoyl-CoA [endoplasmic reticulum]. palmitoyl-CoA transport, no gene assigned. Modeling reaction required for intercellular transport, gene unknown
- pantetheine 4'-phosphate [cytoplasm] ⇌ pantetheine 4'-phosphate [mitochondrion]. panthetheine 4'-phosphate transport, no gene assigned. Modeling reaction required for intercellular transport, gene unknown
- adenosine 3',5'-bismonophosphate [extracellular] ⇌ adenosine 3',5'-bismonophosphate [cytoplasm]. PAP uniport, no gene assigned. Modeling reaction required for intercellular transport, gene unknown
- adenosine 3',5'-bismonophosphate [cytoplasm] ⇌ adenosine 3',5'-bismonophosphate [mitochondrion]. adenosine 3',5'-bisphosphate transport, no gene assigned. Modeling reaction required for intercellular transport, gene unknown
- phenylacetaldehyde [cytoplasm] ⇌ phenylacetaldehyde [extracellular]. phenylacetaldehyde transport, no gene assigned. Modeling reaction required for intercellular transport, gene unknown
- phenylacetaldehyde [cytoplasm] ⇌ phenylacetaldehyde [mitochondrion]. phenylacetaldehyde transport, no gene assigned. Modeling reaction required for intercellular transport, gene unknown
- phosphate [cytoplasm] ⇌ phosphate [vacuole]. phosphate transport, no gene assigned. Modeling reaction required for intercellular transport, gene unknown
- protoporphyrinogen [cytoplasm] ⇌ protoporphyrinogen [mitochondrion]. protoporphyrinogen IX transport, no gene assigned. Modeling reaction required for intercellular transport, gene unknown
- PRPP [cytoplasm] ⇌ PRPP [mitochondrion]. PRPP transport, no gene assigned. Modeling reaction required for intercellular transport, gene unknown
- 5-amino-6-(5-phosphoribitylamino)uracil + H2O → 5-amino-6-(D-ribitylamino)uracil + phosphate in the cytoplasm. pyrimidine phosphatase, no gene assigned. Identified by MENECO to produce biomass components
- diphosphate [cytoplasm] ⇌ diphosphate [mitochondrion]. pyrophosphate transport, no gene assigned. Modeling reaction required for intercellular transport, gene unknown
- quinolinate [cytoplasm] ⇌ quinolinate [mitochondrion]. quinolinate transport, no gene assigned. Modeling reaction required for intercellular transport, gene unknown
- riboflavin [extracellular] → riboflavin [cytoplasm]. riboflavin transport, no gene assigned. Modeling reaction required for intercellular transport, gene unknown
- riboflavin [cytoplasm] → riboflavin [mitochondrion]. riboflavin transport, no gene assigned. Modeling reaction required for intercellular transport, gene unknown
- D-ribose [extracellular] → D-ribose [cytoplasm]. ribose transporter, no gene assigned. Modeling reaction required for intercellular transport, gene unknown
- squalene [cytoplasm] ⇌ squalene [endoplasmic reticulum]. squalene transport, no gene assigned. Modeling reaction required for intercellular transport, gene unknown
- (S)-2,3-epoxysqualene [endoplasmic reticulum] ⇌ (S)-2,3-epoxysqualene [cytoplasm]. squalene-2,3-epoxide transport, no gene assigned. Modeling reaction required for intercellular transport, gene unknown
- H+ [cytoplasm] + trehalose [cytoplasm] ⇌ H+ [extracellular] + trehalose [extracellular]. trehalose transporter, encoded by RHTO_00228. Included by getModelFromHomology
- trehalose [cytoplasm] ⇌ trehalose [vacuole]. trehalose vacuolar transport, no gene assigned. Modeling reaction required for intercellular transport, gene unknown
- tryptophol [cytoplasm] ⇌ tryptophol [extracellular]. tryptophol transport, no gene assigned. Modeling reaction required for intercellular transport, gene unknown
- tryptophol [cytoplasm] ⇌ tryptophol [mitochondrion]. tryptophol transport, no gene assigned. Modeling reaction required for intercellular transport, gene unknown
- H2O [cytoplasm] ⇌ H2O [endoplasmic reticulum]. water diffusion, no gene assigned. Modeling reaction required for intercellular transport, gene unknown
- H2O [cytoplasm] ⇌ H2O [Golgi]. water diffusion, no gene assigned. Modeling reaction required for intercellular transport, gene unknown
- H2O [cytoplasm] ⇌ H2O [mitochondrion]. water diffusion, no gene assigned. Modeling reaction required for intercellular transport, gene unknown
- H2O [cytoplasm] ⇌ H2O [nucleus]. water diffusion, no gene assigned. Modeling reaction required for intercellular transport, gene unknown
- H2O [cytoplasm] ⇌ H2O [peroxisome]. water diffusion, no gene assigned. Modeling reaction required for intercellular transport, gene unknown
- H2O [cytoplasm] ⇌ H2O [vacuole]. water diffusion, no gene assigned. Modeling reaction required for intercellular transport, gene unknown
- 9H-xanthine [extracellular] ⇌ 9H-xanthine [cytoplasm]. xanthine transport, no gene assigned. Modeling reaction required for intercellular transport, gene unknown
- 9H-xanthine + PRPP → diphosphate + xanthosine-5-phosphate in the cytoplasm. xanthine phosphoribosyltransferase (EC 2.4.2.-), encoded by RHTO_04846. Included by getModelFromHomology
- xylitol [extracellular] ⇌ xylitol [cytoplasm]. xylitol transport, no gene assigned. Modeling reaction required for intercellular transport, gene unknown
- CoA [cytoplasm] ⇌ CoA [lipid particle]. coenzyme A: cytoplasm to LP, no gene assigned. Modeling reaction required for intercellular transport, gene unknown
- H+ [cytoplasm] → H+ [mitochondrion]. proton leak, no gene assigned. Modeling reaction required for intercellular transport, gene unknown
- 14-demethyllanosterol [extracellular] ⇌ 14-demethyllanosterol [cytoplasm]. 14-demethyllanosterol transport, no gene assigned. Modeling reaction required for intercellular transport, gene unknown
- ergosta-5,7,22,24(28)-tetraen-3beta-ol [extracellular] ⇌ ergosta-5,7,22,24(28)-tetraen-3beta-ol [cytoplasm]. ergosta-5,7,22,24(28)-tetraen-3beta-ol transport, no gene assigned. Modeling reaction required for intercellular transport, gene unknown
- ergosta-5,7,22,24(28)-tetraen-3beta-ol [cytoplasm] ⇌ ergosta-5,7,22,24(28)-tetraen-3beta-ol [endoplasmic reticulum]. ergosta-5,6,22,24,(28)-tetraen-3beta-ol transport, no gene assigned. Modeling reaction required for intercellular transport, gene unknown
- decanoate [extracellular] ⇌ decanoate [cytoplasm]. decanoate (n-C10:0) transport, no gene assigned. Modeling reaction required for intercellular transport, gene unknown
- decanoate [cytoplasm] ⇌ decanoate [peroxisome]. fatty acid transport, no gene assigned. Modeling reaction required for intercellular transport, gene unknown
- butyrate [extracellular] ⇌ butyrate [cytoplasm]. butyrate (n-C4:0) transport, no gene assigned. Modeling reaction required for intercellular transport, gene unknown
- butyrate [cytoplasm] ⇌ butyrate [peroxisome]. butyrate (n-C4:0) transport, cytoplasm-peroxisome, no gene assigned. Modeling reaction required for intercellular transport, gene unknown
- hexanoate [extracellular] ⇌ hexanoate [cytoplasm]. hexanoate (n-C6:0) transport, no gene assigned. Modeling reaction required for intercellular transport, gene unknown
- hexanoate [cytoplasm] ⇌ hexanoate [peroxisome]. hexanoate (n-C6:0) transport, cytoplasm-peroxisome, no gene assigned. Modeling reaction required for intercellular transport, gene unknown
- H2O + trans-dec-2-enoyl-CoA → (R)-3-hydroxydecanoyl-CoA in the peroxisome. 2-enoyl-CoA hydratase (3-hydroxydecanoyl-CoA) (EC 1.1.1.n12, 4.2.1.119), encoded by RHTO_06581. Included by getModelFromHomology
- (R)-3-hydroxydecanoyl-CoA + NAD → 3-oxodecanoyl-CoA + H+ + NADH in the peroxisome. 3-hydroxyacyl-CoA dehydrogenase (3-oxodecanoyl-CoA) (EC 1.1.1.n12, 4.2.1.119), encoded by RHTO_06581. Included by getModelFromHomology
- H2O + trans-dodec-2-enoyl-CoA → (R)-3-hydroxylauroyl-CoA in the peroxisome. 2-enoyl-CoA hydratase (3-hydroxydodecanoyl-CoA) (EC 1.1.1.n12, 4.2.1.119), encoded by RHTO_06581. Included by getModelFromHomology
- (R)-3-hydroxylauroyl-CoA + NAD → 3-oxolauroyl-CoA + H+ + NADH in the peroxisome. 3-hydroxyacyl-CoA dehydrogenase (3-oxododecanoyl-CoA) (EC 1.1.1.n12, 4.2.1.119), encoded by RHTO_06581. Included by getModelFromHomology
- H2O + trans-tetradec-2-enoyl-CoA → (S)-3-hydroxytetradecanoyl-CoA in the peroxisome. 2-enoyl-CoA hydratase (3-hydroxytetradecanoyl-CoA) (EC 1.1.1.n12, 4.2.1.119), encoded by RHTO_06581. Included by getModelFromHomology
- (S)-3-hydroxytetradecanoyl-CoA + NAD → 3-oxotetradecanoyl-CoA + H+ + NADH in the peroxisome. 3-hydroxyacyl-CoA dehydrogenase (3-oxotetradecanoyl-CoA) (EC 1.1.1.n12, 4.2.1.119), encoded by RHTO_06581. Included by getModelFromHomology
- H2O + hexadec-2-enoyl-CoA → (S)-3-hydroxypalmitoyl-CoA in the peroxisome. 2-enoyl-CoA hydratase (3-hydroxyhexadecanoyl-CoA) (EC 1.1.1.n12, 4.2.1.119), encoded by RHTO_06581. Included by getModelFromHomology
- (S)-3-hydroxypalmitoyl-CoA + NAD → 3-oxopalmitoyl-CoA + H+ + NADH in the peroxisome. 3-hydroxyacyl-CoA dehydrogenase (3-oxohexadecanoyl-CoA) (EC 1.1.1.n12, 4.2.1.119), encoded by RHTO_06581. Included by getModelFromHomology
- H2O + trans-octadec-2-enoyl-CoA → 3-hydroxyoctadecanoyl-CoA in the peroxisome. 2-enoyl-CoA hydratase (3-hydroxyoctadecanoyl-CoA) (EC 1.1.1.n12, 4.2.1.119), encoded by RHTO_06581. Included by getModelFromHomology
- 3-hydroxyoctadecanoyl-CoA + NAD → 3-oxooctadecanoyl-CoA + H+ + NADH in the peroxisome. 3-hydroxyacyl-CoA dehydrogenase (3-oxooctadecanoyl-CoA) (EC 1.1.1.n12, 4.2.1.119), encoded by RHTO_06581. Included by getModelFromHomology
- H2O + trans-hexacos-2-enoyl-CoA → (S)-3-hydroxyhexacosanoyl-CoA in the peroxisome. 2-enoyl-CoA hydratase (3-hydroxyhexacosanoyl-CoA) (EC 1.1.1.n12, 4.2.1.119), encoded by RHTO_06581. Included by getModelFromHomology
- (S)-3-hydroxyhexacosanoyl-CoA + NAD → 3-oxohexacosanoyl-CoA + H+ + NADH in the peroxisome. 3-hydroxyacyl-CoA dehydrogenase (3-oxohexacosanoyl-CoA) (EC 1.1.1.n12, 4.2.1.119), encoded by RHTO_06581. Included by getModelFromHomology
- H2O + but-2-enoyl-CoA → (R)-3-hydroxybutanoyl-CoA in the peroxisome. 2-enoyl-CoA hydratase (3-hydroxybutanoyl-CoA) (EC 1.1.1.n12, 4.2.1.119), encoded by RHTO_06581. Included by getModelFromHomology
- NAD + (R)-3-hydroxybutanoyl-CoA → H+ + NADH + acetoacetyl-CoA in the peroxisome. 3-hydroxyacyl-CoA dehydrogenase (3-oxobutanoyl-CoA) (EC 1.1.1.n12, 4.2.1.119), encoded by RHTO_06581. Included by getModelFromHomology
- H2O + trans-hex-2-enoyl-CoA → (R)-3-hydroxyhexanoyl-CoA in the peroxisome. 2-enoyl-CoA hydratase (3-hydroxyhexanoyl-CoA) (EC 1.1.1.n12, 4.2.1.119), encoded by RHTO_06581. Included by getModelFromHomology
- NAD + (R)-3-hydroxyhexanoyl-CoA → H+ + NADH + 3-oxohexanoyl-CoA in the peroxisome. 3-hydroxyacyl-CoA dehydrogenase (3-oxohexanoyl-CoA) (EC 1.1.1.n12, 4.2.1.119), encoded by RHTO_06581. Included by getModelFromHomology
- H2O + trans-oct-2-enoyl-CoA → (R)-3-hydroxyoctanoyl-CoA in the peroxisome. 2-enoyl-CoA hydratase (3-hydroxyoctanoyl-CoA) (EC 1.1.1.n12, 4.2.1.119), encoded by RHTO_06581. Included by getModelFromHomology
- NAD + (R)-3-hydroxyoctanoyl-CoA → H+ + NADH + 3-oxooctanoyl-CoA in the peroxisome. 3-hydroxyacyl-CoA dehydrogenase (3-oxooctanoyl-CoA) (EC 1.1.1.n12, 4.2.1.119), encoded by RHTO_06581. Included by getModelFromHomology
- H2O + trans-icos-2-enoyl-CoA → (R)-3-hydroxyicosanoyl-CoA in the peroxisome. 2-enoyl-CoA hydratase (3-hydroxyicosanoyl-CoA) (EC 1.1.1.n12, 4.2.1.119), encoded by RHTO_06581. Included by getModelFromHomology
- NAD + (R)-3-hydroxyicosanoyl-CoA → H+ + NADH + 3-oxoicosanoyl-CoA in the peroxisome. 3-hydroxyacyl-CoA dehydrogenase (3-oxoicosanoyl-CoA) (EC 1.1.1.n12, 4.2.1.119), encoded by RHTO_06581. Included by getModelFromHomology
- H2O + trans-docos-2-enoyl-CoA → (R)-3-hydroxydocosanoyl-CoA in the peroxisome. 2-enoyl-CoA hydratase (3-hydroxydocosanoyl-CoA) (EC 1.1.1.n12, 4.2.1.119), encoded by RHTO_06581. Included by getModelFromHomology
- NAD + (R)-3-hydroxydocosanoyl-CoA → H+ + NADH + 3-oxodocosanoyl-CoA in the peroxisome. 3-hydroxyacyl-CoA dehydrogenase (3-oxodocosanoyl-CoA) (EC 1.1.1.n12, 4.2.1.119), encoded by RHTO_06581. Included by getModelFromHomology
- H2O + trans-tetracos-2-enoyl-CoA → (R)-3-hydroxytetracosanoyl-CoA in the peroxisome. 2-enoyl-CoA hydratase (3-hydroxytetracosanoyl-CoA) (EC 1.1.1.n12, 4.2.1.119), encoded by RHTO_06581. Included by getModelFromHomology
- NAD + (R)-3-hydroxytetracosanoyl-CoA → H+ + NADH + 3-oxotetracosanoyl-CoA in the peroxisome. 3-hydroxyacyl-CoA dehydrogenase (3-oxotetracosanoyl-CoA) (EC 1.1.1.n12, 4.2.1.119), encoded by RHTO_06581. Included by getModelFromHomology
- H2O + trans-2,cis-9-hexadecadienoyl-CoA → (R)-3-hydroxy-cis-hexadec-9-enoyl-CoA in the peroxisome. 2-enoyl-CoA hydratase (3-hydroxy-cis-hexadec-9-enoyl-CoA) (EC 1.1.1.n12, 4.2.1.119), encoded by RHTO_06581. Included by getModelFromHomology
- NAD + (R)-3-hydroxy-cis-hexadec-9-enoyl-CoA → H+ + NADH + 3-oxo-cis-hexadec-9-enoyl-CoA in the peroxisome. 3-hydroxyacyl-CoA dehydrogenase (3-oxo-cis-hexadec-9-enoyl-CoA) (EC 1.1.1.n12, 4.2.1.119), encoded by RHTO_06581. Included by getModelFromHomology
- H2O + trans-2,cis-7-tetradecadienoyl-CoA → (R)-3-hydroxy-cis-tetradec-7-enoyl-CoA in the peroxisome. 2-enoyl-CoA hydratase (3-hydroxy-cis-tetradec-7-enoyl-CoA) (EC 1.1.1.n12, 4.2.1.119), encoded by RHTO_06581. Included by getModelFromHomology
- NAD + (R)-3-hydroxy-cis-tetradec-7-enoyl-CoA → H+ + NADH + 3-oxo-cis-tetradec-7-enoyl-CoA in the peroxisome. 3-hydroxyacyl-CoA dehydrogenase (3-oxo-cis-tetradec-7-enoyl-CoA) (EC 1.1.1.n12, 4.2.1.119), encoded by RHTO_06581. Included by getModelFromHomology
- H2O + trans-2,cis-5-dodecadienoyl-CoA → (R)-3-hydroxy-cis-dodec-5-enoyl-CoA in the peroxisome. 2-enoyl-CoA hydratase (3-hydroxy-cis-dodec-5-enoyl-CoA) (EC 1.1.1.n12, 4.2.1.119), encoded by RHTO_06581. Included by getModelFromHomology
- NAD + (R)-3-hydroxy-cis-dodec-5-enoyl-CoA → H+ + NADH + 3-oxo-cis-dodec-5-enoyl-CoA in the peroxisome. 3-hydroxyacyl-CoA dehydrogenase (3-oxo-cis-dodec-5-enoyl-CoA) (EC 1.1.1.n12, 4.2.1.119), encoded by RHTO_06581. Included by getModelFromHomology
- H2O + trans-2,cis-9-octadecadienoyl-CoA → (R)-3-hydroxy-cis-octadec-9-enoyl-CoA in the peroxisome. 2-enoyl-CoA hydratase (3-hydroxy-cis-octadec-9-enoyl-CoA) (EC 1.1.1.n12, 4.2.1.119), encoded by RHTO_06581. Included by getModelFromHomology
- NAD + (R)-3-hydroxy-cis-octadec-9-enoyl-CoA → H+ + NADH + 3-oxo-cis-octadec-9-enoyl-CoA in the peroxisome. 3-hydroxyacyl-CoA dehydrogenase (3-oxo-cis-octadec-9-enoyl-CoA) (EC 1.1.1.n12, 4.2.1.119), encoded by RHTO_06581. Included by getModelFromHomology
- H2O + trans-2,cis-7-hexadecadienoyl-CoA → (R)-3-hydroxy-cis-hexadec-7-enoyl-CoA in the peroxisome. 2-enoyl-CoA hydratase (3-hydroxy-cis-hexadec-7-enoyl-CoA) (EC 1.1.1.n12, 4.2.1.119), encoded by RHTO_06581. Included by getModelFromHomology
- NAD + (R)-3-hydroxy-cis-hexadec-7-enoyl-CoA → H+ + NADH + 3-oxo-cis-hexadec-7-enoyl-CoA in the peroxisome. 3-hydroxyacyl-CoA dehydrogenase (3-oxo-cis-hexadec-7-enoyl-CoA) (EC 1.1.1.n12, 4.2.1.119), encoded by RHTO_06581. Included by getModelFromHomology
- H2O + trans-2,cis-5-tetradecadienoyl-CoA → (R)-3-hydroxy-cis-tetradec-5-enoyl-CoA in the peroxisome. 2-enoyl-CoA hydratase (3-hydroxy-cis-tetradec-5-enoyl-CoA) (EC 1.1.1.n12, 4.2.1.119), encoded by RHTO_06581. Included by getModelFromHomology
- NAD + (R)-3-hydroxy-cis-tetradec-5-enoyl-CoA → H+ + NADH + 3-oxo-cis-tetradec-5-enoyl-CoA in the peroxisome. 3-hydroxyacyl-CoA dehydrogenase (3-oxo-cis-tetradec-5-enoyl-CoA) (EC 1.1.1.n12, 4.2.1.119), encoded by RHTO_06581. Included by getModelFromHomology
- malonyl-CoA [cytoplasm] ⇌ malonyl-CoA [endoplasmic reticulum membrane]. malonyl-CoA transport, cytoplasm-ER membrane, no gene assigned. Modeling reaction required for intercellular transport, gene unknown
- lauroyl-CoA [cytoplasm] ⇌ lauroyl-CoA [endoplasmic reticulum membrane]. lauroyl-CoA transport, cytoplasm-ER membrane, no gene assigned. Modeling reaction required for intercellular transport, gene unknown
- myristoyl-CoA [cytoplasm] ⇌ myristoyl-CoA [endoplasmic reticulum membrane]. myristoyl-CoA transport, cytoplasm-ER membrane, no gene assigned. Modeling reaction required for intercellular transport, gene unknown
- palmitoleoyl-CoA(4-) [cytoplasm] ⇌ palmitoleoyl-CoA(4-) [endoplasmic reticulum membrane]. palmitoleoyl-CoA transport, cytoplasm-ER membrane, no gene assigned. Modeling reaction required for intercellular transport, gene unknown
- H+ [cytoplasm] ⇌ H+ [endoplasmic reticulum membrane]. H+ transport, cytoplasm-ER membrane, no gene assigned. Modeling reaction required for intercellular transport, gene unknown
- H2O [cytoplasm] ⇌ H2O [endoplasmic reticulum membrane]. H2O transport, cytoplasm-ER membrane, no gene assigned. Modeling reaction required for intercellular transport, gene unknown
- CO2 [cytoplasm] ⇌ CO2 [endoplasmic reticulum membrane]. CO2 transport, cytoplasm-ER membrane, no gene assigned. Modeling reaction required for intercellular transport, gene unknown
- CoA [cytoplasm] ⇌ CoA [endoplasmic reticulum membrane]. coenzyme A transport, cytoplasm-ER membrane, no gene assigned. Modeling reaction required for intercellular transport, gene unknown
- NADPH [cytoplasm] ⇌ NADPH [endoplasmic reticulum membrane]. NADPH transport, cytoplasm-ER membrane, no gene assigned. Modeling reaction required for intercellular transport, gene unknown
- oxygen [cytoplasm] ⇌ oxygen [endoplasmic reticulum membrane]. O2 transport, cytoplasm-ER membrane, no gene assigned. Modeling reaction required for intercellular transport, gene unknown
- NADH [cytoplasm] ⇌ NADH [endoplasmic reticulum membrane]. NADH transport, cytoplasm-ER membrane, no gene assigned. Modeling reaction required for intercellular transport, gene unknown
- NAD [cytoplasm] ⇌ NAD [endoplasmic reticulum membrane]. NAD transport, cytoplasm-ER membrane, no gene assigned. Modeling reaction required for intercellular transport, gene unknown
- glycerol 3-phosphate [cytoplasm] ⇌ glycerol 3-phosphate [endoplasmic reticulum membrane]. glycerol 3-phosphate transport, cytoplasm-ER membrane, no gene assigned. Modeling reaction required for intercellular transport, gene unknown
- diphosphate [cytoplasm] ⇌ diphosphate [endoplasmic reticulum membrane]. diphosphate transport, cytoplasm-ER membrane, no gene assigned. Modeling reaction required for intercellular transport, gene unknown
- phosphate [cytoplasm] ⇌ phosphate [endoplasmic reticulum membrane]. phosphate transport, cytoplasm-ER membrane, no gene assigned. Modeling reaction required for intercellular transport, gene unknown
- CTP [cytoplasm] ⇌ CTP [endoplasmic reticulum membrane]. CTP transport, cytoplasm-ER membrane, no gene assigned. Modeling reaction required for intercellular transport, gene unknown
- CMP [cytoplasm] ⇌ CMP [endoplasmic reticulum membrane]. CMP transport, cytoplasm-ER membrane, no gene assigned. Modeling reaction required for intercellular transport, gene unknown
- CDP-ethanolamine [cytoplasm] ⇌ CDP-ethanolamine [endoplasmic reticulum membrane]. CDP-ethanolamine transport, cytoplasm-ER membrane, no gene assigned. Modeling reaction required for intercellular transport, gene unknown
- CDP-choline [cytoplasm] ⇌ CDP-choline [endoplasmic reticulum membrane]. CDP-choline transport, cytoplasm-ER membrane, no gene assigned. Modeling reaction required for intercellular transport, gene unknown
- ATP [cytoplasm] ⇌ ATP [endoplasmic reticulum membrane]. ATP transport, cytoplasm-ER membrane, no gene assigned. Modeling reaction required for intercellular transport, gene unknown
- AMP [cytoplasm] ⇌ AMP [endoplasmic reticulum membrane]. AMP transport, cytoplasm-ER membrane, no gene assigned. Modeling reaction required for intercellular transport, gene unknown
- lauroyl-CoA [cytoplasm] ⇌ lauroyl-CoA [lipid particle]. lauroyl-CoA transport, cytoplasm-lipid particle, no gene assigned. Modeling reaction required for intercellular transport, gene unknown
- myristoyl-CoA [cytoplasm] ⇌ myristoyl-CoA [lipid particle]. myristoyl-CoA transport, cytoplasm-lipid particle, no gene assigned. Modeling reaction required for intercellular transport, gene unknown
- palmitoleoyl-CoA(4-) [cytoplasm] ⇌ palmitoleoyl-CoA(4-) [lipid particle]. palmitoleoyl-CoA transport, cytoplasm-lipid particle, no gene assigned. Modeling reaction required for intercellular transport, gene unknown
- glycerol 3-phosphate [cytoplasm] ⇌ glycerol 3-phosphate [lipid particle]. glycerol 3-phosphate transport, cytoplasm-lipid particle, no gene assigned. Modeling reaction required for intercellular transport, gene unknown
- NADPH [cytoplasm] ⇌ NADPH [lipid particle]. NADPH transport, cytoplasm-lipid particle, no gene assigned. Modeling reaction required for intercellular transport, gene unknown
- ATP [cytoplasm] ⇌ ATP [lipid particle]. ATP transport, cytoplasm-lipid particle, no gene assigned. Modeling reaction required for intercellular transport, gene unknown
- AMP [cytoplasm] ⇌ AMP [lipid particle]. AMP transport, cytoplasm-lipid particle, no gene assigned. Modeling reaction required for intercellular transport, gene unknown
- diphosphate [cytoplasm] ⇌ diphosphate [lipid particle]. diphosphate transport, cytoplasm-lipid particle, no gene assigned. Modeling reaction required for intercellular transport, gene unknown
- H2O [cytoplasm] ⇌ H2O [lipid particle]. H2O transport, cytoplasm-lipid particle, no gene assigned. Modeling reaction required for intercellular transport, gene unknown
- docosanoyl-CoA [lipid particle] ⇌ docosanoyl-CoA [cytoplasm]. docosanoyl-CoA transport, lipid particle-cytoplasm, no gene assigned. Modeling reaction required for intercellular transport, gene unknown
- docosanoyl-CoA [cytoplasm] ⇌ docosanoyl-CoA [endoplasmic reticulum membrane]. docosanoyl-CoA transport, cytoplasm-ER membrane, no gene assigned. Modeling reaction required for intercellular transport, gene unknown
- docosanoyl-CoA [cell envelope] ⇌ docosanoyl-CoA [cytoplasm]. docosanoyl-CoA transport, cell envelope-cytoplasm, no gene assigned. Modeling reaction required for intercellular transport, gene unknown
- tetracosanoyl-CoA [lipid particle] ⇌ tetracosanoyl-CoA [cytoplasm]. tetracosanoyl-CoA transport, lipid particle-cytoplasm, no gene assigned. Modeling reaction required for intercellular transport, gene unknown
- tetracosanoyl-CoA [cytoplasm] ⇌ tetracosanoyl-CoA [endoplasmic reticulum]. tetracosanoyl-CoA transport, no gene assigned. Modeling reaction required for intercellular transport, gene unknown
- tetracosanoyl-CoA [cytoplasm] ⇌ tetracosanoyl-CoA [endoplasmic reticulum membrane]. tetracosanoyl-CoA transport, cytoplasm-ER membrane, no gene assigned. Modeling reaction required for intercellular transport, gene unknown
- tetracosanoyl-CoA [cell envelope] ⇌ tetracosanoyl-CoA [cytoplasm]. tetracosanoyl-CoA transport, cell envelope-cytoplasm, no gene assigned. Modeling reaction required for intercellular transport, gene unknown
- hexacosanoyl-CoA [lipid particle] ⇌ hexacosanoyl-CoA [cytoplasm]. hexacosanoyl-CoA transport, lipid particle-cytoplasm, no gene assigned. Modeling reaction required for intercellular transport, gene unknown
- hexacosanoyl-CoA [cytoplasm] ⇌ hexacosanoyl-CoA [endoplasmic reticulum]. hexacosanoyl-CoA transport, no gene assigned. Modeling reaction required for intercellular transport, gene unknown
- hexacosanoyl-CoA [cytoplasm] ⇌ hexacosanoyl-CoA [endoplasmic reticulum membrane]. hexacosanoyl-CoA transport, cytoplasm-ER membrane, no gene assigned. Modeling reaction required for intercellular transport, gene unknown
- hexacosanoyl-CoA [cell envelope] ⇌ hexacosanoyl-CoA [cytoplasm]. hexacosanoyl-CoA transport, cell envelope-cytoplasm, no gene assigned. Modeling reaction required for intercellular transport, gene unknown
- ATP [cytoplasm] ⇌ ATP [cell envelope]. ATP transport, cytoplasm-cell envelope, no gene assigned. Modeling reaction required for intercellular transport, gene unknown
- ADP [cytoplasm] ⇌ ADP [cell envelope]. ADP transport, cytoplasm-cell envelope, no gene assigned. Modeling reaction required for intercellular transport, gene unknown
- H+ [cytoplasm] ⇌ H+ [cell envelope]. H+ transport, cytoplasm-cell envelope, no gene assigned. Modeling reaction required for intercellular transport, gene unknown
- H2O [cytoplasm] ⇌ H2O [cell envelope]. H2O transport, cytoplasm-cell envelope, no gene assigned. Modeling reaction required for intercellular transport, gene unknown
- phosphate [cytoplasm] ⇌ phosphate [cell envelope]. phosphate transport, cytoplasm-cell envelope, no gene assigned. Modeling reaction required for intercellular transport, gene unknown
- icosanoyl-CoA [cell envelope] ⇌ icosanoyl-CoA [cytoplasm]. icosanoyl-CoA transport, cell envelope-cytoplasm, no gene assigned. Modeling reaction required for intercellular transport, gene unknown
- icosanoyl-CoA [cytoplasm] ⇌ icosanoyl-CoA [endoplasmic reticulum membrane]. icosanoyl-CoA transport, cytoplasm-ER membrane, no gene assigned. Modeling reaction required for intercellular transport, gene unknown
- H2O [cytoplasm] ⇌ H2O [vacuolar membrane]. H2O transport, cytoplasm-vacuolar membrane, no gene assigned. Modeling reaction required for intercellular transport, gene unknown
- phosphate [cytoplasm] ⇌ phosphate [vacuolar membrane]. phosphate transport, cytoplasm-vacuolar membrane, no gene assigned. Modeling reaction required for intercellular transport, gene unknown
- H+ [cytoplasm] ⇌ H+ [vacuolar membrane]. H+ transport, cytoplasm-vacuolar membrane, no gene assigned. Modeling reaction required for intercellular transport, gene unknown
- ATP [cytoplasm] ⇌ ATP [vacuolar membrane]. ATP transport, cytoplasm-vacuolar membrane, no gene assigned. Modeling reaction required for intercellular transport, gene unknown
- ADP [cytoplasm] ⇌ ADP [vacuolar membrane]. ADP transport, cytoplasm-vacuolar membrane, no gene assigned. Modeling reaction required for intercellular transport, gene unknown
- CO2 [cytoplasm] ⇌ CO2 [vacuolar membrane]. carbon dioxide transport, cytoplasm-vacuolar membrane, no gene assigned. Modeling reaction required for intercellular transport, gene unknown